Arnold2014_WT_Cntl_Loopless_Cyclic (HAHerrmann/FluxSamplingCol0Fum2): cellulose synthesis
Organism: Arabidopsis thaliana
3 reactions and 10 genes.

reaction | equation | compartment | EC | gene rule | PMID
CeS_c1: cellulose synthase | H2O, water + UDP-Glucose -> Uridine diphosphate + Cellulose, 1 repeat units | cytosol | 2.4.1.12 | CESA1 [AT4G32410] or CESA2 [AT4G39350] or CEV1 [AT5G05170] or CESA4 [AT5G44030] or CESA5 [AT5G09870] or CESA6 [AT5G64740] or IRX3 [AT5G17420] or IRX1 [AT4G18780] or CESA9 [AT2G21770] or CESA10 [AT2G25540] | - Closed in the default model.
CeS_c2: cellulose synthase | UDP-Glucose + Cellulose, 1 repeat units -> Cellulose, 2 repeat units + Uridine diphosphate | cytosol | 2.4.1.12 | CESA1 [AT4G32410] or CESA2 [AT4G39350] or CEV1 [AT5G05170] or CESA4 [AT5G44030] or CESA5 [AT5G09870] or CESA6 [AT5G64740] or IRX3 [AT5G17420] or IRX1 [AT4G18780] or CESA9 [AT2G21770] or CESA10 [AT2G25540] | - Closed in the default model.
CeS_c3: cellulose synthase | UDP-Glucose + Cellulose, 2 repeat units -> Uridine diphosphate + Cellulose, 3 repeat units | cytosol | 2.4.1.12 | CESA1 [AT4G32410] or CESA2 [AT4G39350] or CEV1 [AT5G05170] or CESA4 [AT5G44030] or CESA5 [AT5G09870] or CESA6 [AT5G64740] or IRX3 [AT5G17420] or IRX1 [AT4G18780] or CESA9 [AT2G21770] or CESA10 [AT2G25540] | - Closed in the default model.